29348.0 (lanl/friendlyNets): Vitamin B6 metabolism
Organism: Thomasclavelia spiroformis
5 reactions and 3 genes.
The model file names no subsystems; reactions are grouped by the subsystem or pathway that their identifiers have in BiGG, VMH, KEGG or MetaCyc, so a group may be only a fragment of its pathway.

reaction | equation | compartment | EC | gene rule | PMID
ATP:pyridoxal 5'-phosphotransferase | Pyridoxal + ATP => Pyridoxal phosphate + ADP + H+ | cytosol | 2.7.1.35 | WP_117604362.1 | -
O-Phospho-4-hydroxy-L-threonine phospho-lyase (adding water) | 4-(Phosphonooxy)-threonine + H2O => 4-Hydroxy-L-threonine + Phosphate | cytosol | 4.2.3.1 | WP_117604728.1 | -
ATP:pyridoxine 5'-phosphotransferase | Pyridoxol + ATP => Pyridoxine phosphate + ADP + H+ | cytosol | 2.7.1.-, 2.7.1.35 | WP_117604362.1 | -
ATP:pyridoxal 5'-phosphotransferase | PM + ATP => Pyridoxamine phosphate + ADP + H+ | cytosol | 2.7.1.35 | WP_117604362.1 | -
O-Phospho-4-hydroxy-L-threonine:2-oxoglutarate aminotransferase | 2-Oxoglutarate + 4-(Phosphonooxy)-threonine <=> 2-Oxo-3-hydroxy-4-phosphobutanoate + L-Glutamate | cytosol | 2.6.1.52 | WP_117604922.1 | -

Genes: WP_117604362.1, WP_117604728.1, WP_117604922.1